SRR9219825.asm1 (Gibbons-Lab/2021_microbiome_course_data): ATP-driven transport
Organism: an organism or community that the file does not name
12 reactions and 16 genes.
The model file names no subsystems; reactions are grouped by the subsystem or pathway that their identifiers have in BiGG, VMH, KEGG or MetaCyc, so a group may be only a fragment of its pathway.

1. L-arginine transport via ABC system, EC 3.6.3.21
   L-Arginine [extracellular space] + ATP [cytosol] + H2O [cytosol] → ADP [cytosol] + L-Arginine [cytosol] + H+ [cytosol] + Phosphate [cytosol]
   Genes: k141_15_2 or k141_15_3 or k141_20_221 or k141_20_443 or k141_20_444 or (k141_20_443 and k141_20_444) or (k141_20_441 and k141_20_443 and k141_20_444)

2. L-asparagine transport via ABC system
   L-Asparagine [extracellular space] + ATP [cytosol] + H2O [cytosol] → ADP [cytosol] + L-Asparagine [cytosol] + H+ [cytosol] + Phosphate [cytosol]
   Genes: k141_15_2 or k141_15_3 or k141_20_221 or k141_20_443 or k141_20_444

3. Glycine transport via ABC system
   ATP [cytosol] + Glycine [extracellular space] + H2O [cytosol] → ADP [cytosol] + Glycine [cytosol] + H+ [cytosol] + Phosphate [cytosol]
   Genes: k141_15_2 or k141_15_3 or k141_20_221 or k141_20_443 or k141_20_444

4. L-lysine transport via ABC system, EC 3.6.3.21
   ATP [cytosol] + H2O [cytosol] + L-Lysine [extracellular space] → ADP [cytosol] + H+ [cytosol] + L-Lysine [cytosol] + Phosphate [cytosol]
   Genes: k141_15_2 or k141_15_3 or k141_20_221 or k141_20_443 or k141_20_444 or k141_20_536

5. NAabc
   ATP [cytosol] + H2O [cytosol] + Sodium [extracellular space] → ADP [cytosol] + H+ [cytosol] + Sodium [cytosol] + Phosphate [cytosol]
   Genes: k141_51_75 or k141_51_82

6. NO3abc
   ATP [cytosol] + H2O [cytosol] + Nitrate [extracellular space] → ADP [cytosol] + H+ [cytosol] + Nitrate [cytosol] + Phosphate [cytosol]
   Genes: k141_51_192

7. PHEabc
   ATP [cytosol] + H2O [cytosol] + L-Phenylalanine [extracellular space] → ADP [cytosol] + H+ [cytosol] + L-Phenylalanine [cytosol] + Phosphate [cytosol]
   Genes: k141_15_2 or k141_15_3 or k141_20_221 or k141_20_443 or k141_20_444

8. Raffinose transport via ABC system (import)
   ATP [cytosol] + H2O [cytosol] + Raffinose [extracellular space] → ADP [cytosol] + H+ [cytosol] + Phosphate [cytosol] + Raffinose [cytosol]
   Genes: k141_62_27 and k141_62_28

9. L-serine transport via ABC system
   ATP [cytosol] + H2O [cytosol] + L-Serine [extracellular space] → ADP [cytosol] + H+ [cytosol] + Phosphate [cytosol] + L-Serine [cytosol]
   Genes: k141_15_2 or k141_15_3 or k141_20_221 or k141_20_443 or k141_20_444

10. L-threonine transport via ABC system
   ATP [cytosol] + H2O [cytosol] + L-Threonine [extracellular space] → ADP [cytosol] + H+ [cytosol] + Phosphate [cytosol] + L-Threonine [cytosol]
   Genes: k141_15_2 or k141_15_3 or k141_20_221 or k141_20_443 or k141_20_444 or (k141_38_20 and k141_38_21 and k141_38_22 and k141_38_23)

11. TRPabc
   ATP [cytosol] + H2O [cytosol] + L-Tryptophan [extracellular space] → ADP [cytosol] + H+ [cytosol] + Phosphate [cytosol] + L-Tryptophan [cytosol]
   Genes: k141_15_2 or k141_15_3 or k141_20_221 or k141_20_443 or k141_20_444

12. TYRabc
   ATP [cytosol] + H2O [cytosol] + L-Tyrosine [extracellular space] → ADP [cytosol] + H+ [cytosol] + Phosphate [cytosol] + L-Tyrosine [cytosol]
   Genes: k141_15_2 or k141_15_3 or k141_20_221 or k141_20_443 or k141_20_444

Genes: k141_15_2, k141_15_3, k141_20_221, k141_20_443, k141_20_444, k141_20_441, k141_20_536, k141_51_75, k141_51_82, k141_51_192, k141_62_27, k141_62_28, k141_38_20, k141_38_21, k141_38_22, k141_38_23